One subsystem of 33036.3 (emmamglass/ProbioticsAndWomensHealth), a genome-scale metabolic model of Anaerococcus tetradius: 7 reactions and 7 genes.
The model file names no subsystems; reactions are grouped by the subsystem or pathway that their identifiers have in BiGG, VMH, KEGG or MetaCyc, so a group may be only a fragment of its pathway.
Identifiers like apr:Apre_0749 are KEGG genes, often of other species, which seem to stand in for this genome's matching genes.

- Glyceraldehyde3-phosphate + Glycerone-phosphate <-> D-fructose-1,6-bisphosphate in the cytosol. Fructose-Bisphosphate Aldolase, Putative (EC 4.1.2.13), encoded by apr:Apre_0749.
- H2O + D-fructose-1,6-bisphosphate <-> Phosphate + D-fructose-6-phosphate in the cytosol. Fructose-1,6-Bisphosphatase, Putative / D-Fructose-1,6-Bisphosphate 1-Phosphohydrolase, Putative / Fbpase, Putative (EC 3.1.3.11), encoded by apr:Apre_0443.
- ATP + D-fructose-6-phosphate <-> ADP + H+ + D-fructose-1,6-bisphosphate in the cytosol. Phosphofructokinase (EC 2.7.1.11), encoded by apr:Apre_1588 or apr:Apre_0676.
- Formylmethanofuran + H2O <-> Methanofuran + Formate in the cytosol. rxn07849 (EC 1.2.99.5), encoded by dhy:DESAM_21854.
- NADP + Formate -> NADPH + CO2 in the cytosol. Formate dehydrogenase (NADP+) (EC 1.17.1.10, 1.2.1.43), encoded by dsa:Desal_0925.
- 10-[(2S,3S,4R)-5-{[(1S)-1-carboxylatoethyl phosphonato]oxy}-2,3,4-trihydroxypentyl]-8-hydroxy- 2,4-dioxo-2H,3H,4H,10H-pyrimido[4,5-b]quinolin-3-ide + L-Glutamate + GTP -> Coenzyme F420-1 + Phosphate + GDP + H+ in the cytosol. L-glutamate:coenzyme F420-0 ligase (GDP-forming) (EC 6.3.2.31), encoded by mst:Msp_1402.
- Coenzyme F420-1 + L-Glutamate + GTP -> Coenzyme F420 + Phosphate + GDP + H+ in the cytosol. L-glutamate:coenzyme F420-1 ligase (GDP-forming) (EC 6.3.2.34), encoded by mst:Msp_1402.

Subsystem: Methane metabolism